Pathway: D-Amino acid metabolism - Listeria monocytogenes L99 (serotype 4a)
KEGG pathway lml00470
Organism: Listeria monocytogenes L99 (serotype 4a) (Prokaryotes > Bacteria > Bacilli > Listeria)
Genes are placed on KEGG's reference pathway by orthology. The organism may not use every step.
Class: Metabolism > Metabolism of other amino acids

[Reactions]
  D-Ornithine <=> 5-Amino-2-oxopentanoic acid. D-Ornithine + 2-Oxo acid <=> 5-Amino-2-oxopentanoic acid + D-Amino acid (R02459, EC 2.6.1.21). Catalysed by D-alanine transaminase: dat (lmo4a_1679).
  D-Arginine <=> 5-Guanidino-2-oxopentanoate. D-Arginine + 2-Oxo acid <=> 5-Guanidino-2-oxopentanoate + D-Amino acid (R02924, EC 2.6.1.21). Catalysed by D-alanine transaminase: dat.
  L-Alanine <=> D-Alanine (R00401, EC 5.1.1.1). Catalysed by alanine racemase: alr (lmo4a_0900).
  D-Alanine <=> Pyruvate. D-Alanine + 2-Oxoglutarate <=> Pyruvate + D-Glutamate (R01148, EC 2.6.1.21). Catalysed by D-alanine transaminase: dat.
  D-Alanine => D-Alanyl-D-alanine. ATP + 2 D-Alanine <=> ADP + Orthophosphate + D-Alanyl-D-alanine (R01150, EC 6.3.2.4). Catalysed by D-alanine-D-alanine ligase: ddlA (lmo4a_0866).
  D-Alanine <=> Pyruvate. D-Amino acid + Pyruvate <=> 2-Oxo acid + D-Alanine (R01344, EC 2.6.1.21). Catalysed by D-alanine transaminase: dat.
  D-Alanine => O-D-Alanyl-poly(ribitol phosphate). ATP + D-Alanine + Poly(ribitol phosphate) <=> AMP + Diphosphate + O-D-Alanyl-poly(ribitol phosphate) (R02718, EC 6.1.1.13). Catalysed by D-alanine--poly(phosphoribitol) ligase subunit 1: dltA (lmo4a_0989); D-alanine--poly(phosphoribitol) ligase subunit 2: dltC (lmo4a_0987).
  D-Glutamine => D-Glutamate. D-Glutamine + H2O <=> D-Glutamate + Ammonia (R01579, EC 3.5.1.2). Catalysed by phosphoribosylformylglycinamidine synthase subunit PurQ / glutaminase: purQ (lmo4a_1825).
  D-Glutamate => UDP-N-acetylmuramoyl-L-alanyl-D-glutamate. ATP + UDP-N-acetylmuramoyl-L-alanine + D-Glutamate <=> ADP + Orthophosphate + UDP-N-acetylmuramoyl-L-alanyl-D-glutamate (R02783, EC 6.3.2.9). Catalysed by UDP-N-acetylmuramoylalanine--D-glutamate ligase: murD (lmo4a_2085).
  L-Glutamate <=> D-Glutamate (R00260, EC 5.1.1.3). Catalysed by glutamate racemase: racE (lmo4a_1217).
  D-Phenylalanine <=> Phenylpyruvate. D-Phenylalanine + 2-Oxoglutarate <=> Phenylpyruvate + D-Glutamate (R01582, EC 2.6.1.21). Catalysed by D-alanine transaminase: dat.
  LL-2,6-Diaminoheptanedioate <=> meso-2,6-Diaminoheptanedioate (R02735, EC 5.1.1.7). Catalysed by diaminopimelate epimerase: dapF (lmo4a_2069).
  meso-2,6-Diaminoheptanedioate => L-Lysine. meso-2,6-Diaminoheptanedioate <=> L-Lysine + CO2 (R00451, EC 4.1.1.20). Catalysed by diaminopimelate decarboxylase: lysA (lmo4a_2009).
  D-Lysine => 6-Amino-2-oxohexanoate. D-Lysine + 2-Oxo acid <=> 6-Amino-2-oxohexanoate + D-Amino acid (R02851, EC 2.6.1.21). Catalysed by D-alanine transaminase: dat.

[Compounds on the reference map, across all species]
Pyruvate; L-Glutamate; 2-Oxoglutarate; Oxaloacetate; Glycine; L-Alanine; L-Lysine; L-Aspartate; L-Arginine; L-Glutamine; L-Serine; L-Methionine; L-Ornithine; L-Phenylalanine; Acetaldehyde; L-Cysteine; D-Alanine; Putrescine; L-Histidine; L-Proline; Phenylpyruvate; L-Threonine; D-Glutamate; D-Aspartate; 5-Aminopentanoate; 2,5-Dioxopentanoate; D-Ornithine; N-Acetyl-L-glutamate; LL-2,6-Diaminoheptanedioate; meso-2,6-Diaminoheptanedioate; UDP-N-acetylmuramoyl-L-alanyl-D-glutamate; D-Lysine; D-Serine; D-Proline; D-Arginine; D-Cysteine; D-Glutamine; D-Threonine; D-Methionine; D-Alanyl-D-alanine; 5-Amino-2-oxopentanoic acid; Hydroxyproline; 4-Methylthio-2-oxobutanoic acid; Bacitracin; Cadaverine; D-Lombricine; 5-Oxo-D-proline; D-Phenylalanine; N-Phospho-D-lombricine; 6-Amino-2-oxohexanoate; 2-Amino-4-oxopentanoic acid; cis-4-Hydroxy-D-proline; 1-Pyrroline-2-carboxylate; 5-Guanidino-2-oxopentanoate; 5-D-Glutamyl-D-glutamyl-peptide; (2R,4S)-2,4-Diaminopentanoate; O-D-Alanyl-poly(ribitol phosphate); 1-Pyrroline-4-hydroxy-2-carboxylate; D-Alanyl-alanyl-poly(glycerolphosphate); (2R,5S)-2,5-Diaminohexanoate; N-Acetyl-D-phenylalanine; 2-Amino-5-oxohexanoate; Linatine; 2-Oxo-4-hydroxy-5-aminovalerate; Pyrrole-2-carboxylate; D-Histidine; Staphylopine; (2S)-2-Amino-4-{[(1R)-1-carboxy-2-(1H-imidazol-4-yl)ethyl]amino}butanoate; N-Acetyl-D-glutamate

[Related pathways]
  Glycolysis / Gluconeogenesis; Citrate cycle (TCA cycle); Alanine, aspartate and glutamate metabolism; Glycine, serine and threonine metabolism; Cysteine and methionine metabolism; Lysine biosynthesis; Lysine degradation; Arginine and proline metabolism; Histidine metabolism; Phenylalanine metabolism; Peptidoglycan biosynthesis; Pyruvate metabolism
